Polyprenyl Metabolism in an organism or community that the file does not name
Subsystem of SRR9220463.asm1 (Gibbons-Lab/2021_microbiome_course_data), a genome-scale metabolic model of an organism or community that the file does not name. It holds 6 reactions and 4 genes.
The model file names no subsystems; reactions are grouped by the subsystem or pathway that their identifiers have in BiGG, VMH, KEGG or MetaCyc, so a group may be only a fragment of its pathway.

1. HMEDS
   2-C-methyl-D-erythritol 2,4-cyclodiphosphate + 2 Reduced ferredoxin -> 2 Oxidized ferredoxin + H2O + Hmbpp c  (cytosol)
   Genes: k141_1_67

2. HMEDR
   2 H+ + Hmbpp c + NADH -> H2O + Isopentenyl diphosphate + NAD+  (cytosol)
   Genes: k141_159_195

3. Decaprenyl synthase, EC 2.5.1.91
   Farnesyl diphosphate + 7 Isopentenyl diphosphate -> All trans Decaprenyl diphosphate + 7 Diphosphate  (cytosol)
   Genes: k141_148_170 or k141_159_335
   Rhea 27802, 27803; KEGG R09249; MetaNetX MNXR97778

4. Undecaprenyl-diphosphate synthase
   All trans Decaprenyl diphosphate + Isopentenyl diphosphate + H+ -> Diphosphate + Undecaprenyl diphosphate  (cytosol)
   Genes: k141_159_335
   MetaNetX MNXR105052

5. IPDPUDCT
   Geranylgeranyl diphosphate + 7 Isopentenyl diphosphate + H+ -> 7 Diphosphate + Undecaprenyl diphosphate  (cytosol)
   Genes: k141_159_335

6. 2C-methyl-D-erythritol 2,4 cyclodiphosphate dehydratase
   2-C-methyl-D-erythritol 2,4-cyclodiphosphate + H+ -> 1-hydroxy-2-methyl-2-(E)-butenyl 4-diphosphate + H2O  (cytosol)
   Genes: k141_1_67
   MetaNetX MNXR101447